Zeatin biosynthesis in Helicobacter hepaticus (strain ATCC 51449 / 3B1)
Subsystem of Path2Models BMID000000141955, a genome-scale metabolic model of Helicobacter hepaticus (strain ATCC 51449 / 3B1). It holds 1 reaction and 1 gene.
The model assigns no subsystems; reactions are grouped by the KEGG pathway of their KEGG reaction, so a group may be only a fragment of its pathway. Arrows are two-way because the pipeline did not curate directions.

1. delta2-isopentenyl-diphosphate:tRNA isopentenyltransferase (MNXR59223_i), EC 2.5.1.75, 2.5.1.8
   Dimethylallyl diphosphate + polynucleotide <-> diphosphate(3-) + tRNA containing 6-isopentenyladenosine  (intracellular)
   Genes: HH0910